ArabidopsisCoreModel (emilpaulitz/PCM): genome-scale metabolic model of Arabidopsis thaliana
File night_apc.xml in the GitHub repository emilpaulitz/PCM.

The model has 1960 reactions, 1154 metabolites and 1038 genes. Metabolites by compartment: chloroplast 652, cytosol 183, chloroplastMembrane 101, plastoglobuli 96, mitochondrion 72, peroxisome 36, outerChloroplastEnvelopeMembrane 12, intermembraneSpace 1, thylakoidLumen 1.

Subsystems (reactions, genes):
- lipid remodeling, cold stress: 264, 4
- SLIME pseudo reaction: 210, 0
- transport: 197, 10
- export: 164, 0
- Reactions with no subsystem: 104, 112
- fatty acid synthesis: 44, 32
- import: 38, 0
- galactolipid synthesis, prokaryotic pathway: 38, 10
- Carotenoid metabolism: 24, 9
- exchange: 23, 0
- porphyrin and chlorophyll metabolism: 22, 19
- nucleotide metabolism: 18, 16
- Aminoacyl-tRNA biosynthesis,Aminoacyl-tRNA biosynthesis: 16, 14
- galactolipid synthesis, eukaryotic pathway: 14, 8
- photorespiration: 10, 20
- proline synthesis: 10, 7
- Histidine metabolism,MetaCyc:L-histidine biosynthesis: 10, 11
- pyruvate metabolism: 8, 12
- Cysteine and methionine metabolism,: 8, 5
- pseudo reaction: 7, 0
- Phenylalanine, tyrosine and tryptophan biosynthesis,MetaCyc:L-tryptophan biosynthesis: 6, 16
- Selenocompound metabolism: 6, 4
- Riboflavin metabolism: 6, 7
- Carotenoid metabolism,: 6, 5
- starch degradation,Starch and sucrose metabolism: 6, 10
- Vitamin B6 metabolism,MetaCyc:pyridoxal 5'-phosphate salvage II (plants),MetaCyc:pyridoxal 5'-phosphate salvage I: 6, 2
- Ubiquinone and other terpenoid-quinone biosynthesis,MetaCyc:vitamin E biosynthesis (tocopherols): 6, 4
- pyruvate decarboxylation: 5, 10
- tricarboxylic acid cycle: 5, 14
- glutamate degradation: 5, 9
- Exchange and demand reactions: 5, 0
- Starch and sucrose metabolism: 5, 4
- Riboflavin metabolism,MetaCyc:flavin biosynthesis I (bacteria and plants): 5, 6
- diacylglycerol synthesis, chloroplast: 5, 5
- Purine metabolism,: 5, 6
- Aminoacyl-tRNA biosynthesis: 5, 0
- Phylloquinone biosynthesis: 5, 0
- transport,MetaCyc:serotonin and melatonin biosynthesis II: 5, 0
- sucrose synthesis: 4, 4
- gluconeogenesis, glycolysis: 4, 9
- tricarboxylic acid cycle, glyoxylate cycle: 4, 7
- aspartate synthesis: 4, 8
- cysteine synthesis: 4, 11
- glutamate synthesis: 4, 5
- proline degradation: 4, 3
- biomass reaction: 4, 0
- Pyruvate metabolism,: 4, 1
- Purine metabolism,Nucleotide metabolism,: 4, 4
- MetaCyc:pentose phosphate pathway (oxidative branch) I,Pentose phosphate pathway: 4, 7
- Valine, leucine and isoleucine biosynthesis,2-Oxocarboxylic acid metabolism,MetaCyc:L-leucine biosynthesis: 4, 5
- terpenoid backbone biosynthesis,: 4, 1
- porphyrin and chlorophyll metabolism,MetaCyc:tetrapyrrole biosynthesis I (from glutamate): 4, 5
- Arginine and proline metabolism,2-Oxocarboxylic acid metabolism,MetaCyc:L-arginine biosynthesis II (acetyl cycle),MetaCyc:L-ornithine biosynthesis I: 4, 6
- fatty acid synthesis,MetaCyc:palmitate biosynthesis II (type II fatty acid synthase),MetaCyc:palmitate biosynthesis III: 4, 3
- glycerophospholipid metabolism: 4, 10
- phosphatidylglycerol synthesis, chloroplast: 4, 7
- lipid remodeling, heat shock stress: 4, 1
- terpenoid backbone biosynthesis, MEP/DOXP pathway,terpenoid backbone biosynthesis,MetaCyc:methylerythritol phosphate pathway I,MetaCyc:methylerythritol phosphate pathway II: 4, 5
- cytokinin biosynthesis: 4, 1
- Valine, leucine and isoleucine biosynthesis,C5-Branched dibasic acid metabolism,2-Oxocarboxylic acid metabolism,: 4, 3
- Ubiquinone and other terpenoid-quinone biosynthesis,Phylloquinone biosynthesis,MetaCyc:2-carboxy-1,4-naphthoquinol biosynthesis,MetaCyc:1,4-dihydroxy-2-naphthoate biosynthesis II (plants): 4, 1
- Diterpenoid biosynthesis,: 4, 0
- Strigol biosynthesis: 4, 2
- MetaCyc:vitamin E biosynthesis (tocotrienols): 4, 2
- sucrose synthesis, gluconeogenesis, glycolysis: 3, 8
- sucrose degradation: 3, 9
- cellulose synthesis: 3, 10
- gluconeogenesis: 3, 9
- glycolysis: 3, 14
- oxidative phosphorylation: 3, 47
- ADN salvage: 3, 8
- methionine synthesis: 3, 8
- GMP synthesis: 3, 4
- UMP synthesis: 3, 2
- 2-Oxocarboxylic acid metabolism,: 3, 6
- Purine metabolism,Nucleotide metabolism,MetaCyc:guanosine ribonucleotides de novo biosynthesis: 3, 5
- Alanine, aspartate and glutamate metabolism: 3, 6
- Water-water cycle: 3, 20
- Calvin-Benson cycle,Oxidative phosphate pentose cycle: 3, 4
- Calvin-Benson cycle,MetaCyc:Calvin-Benson-Bassham cycle: 3, 7
- Purine metabolism,MetaCyc:inosine-5'-phosphate biosynthesis II: 3, 4
- photorespiration,MetaCyc:photorespiration III,MetaCyc:photorespiration I: 3, 8
- Shikimate Pathway,MetaCyc:chorismate biosynthesis from 3-dehydroquinate: 3, 4
- Phenylalanine, tyrosine and tryptophan biosynthesis,MetaCyc:L-phenylalanine biosynthesis II,MetaCyc:L-tyrosine biosynthesis II: 3, 2
- porphyrin and chlorophyll metabolism,MetaCyc:3,8-divinyl-chlorophyllide a biosynthesis I (aerobic, light-dependent),MetaCyc:heme b biosynthesis I (aerobic): 3, 6
- lysine synthesis,MetaCyc:L-lysine biosynthesis VI: 3, 5
- starch synthesis,Starch and sucrose metabolism: 3, 4
- sulfolipid synthesis, prokaryotic pathway: 3, 4
- Redox cofactors: 3, 2
- cytokinin biosynthesis,MetaCyc:trans-zeatin biosynthesis: 3, 5
- import,import: 3, 0
- Thiamine metabolism,MetaCyc:thiamine diphosphate biosynthesis IV (eukaryotes): 3, 1
- MetaCyc:phytyl diphosphate biosynthesis: 3, 10
- Ubiquinone and other terpenoid-quinone biosynthesis,MetaCyc:phylloquinol biosynthesis: 3, 3
- Pyrimidine metabolism,Pantothenate and CoA biosynthesis,MetaCyc:uracil degradation I (reductive): 3, 1
- Pyrimidine metabolism,Nucleotide metabolism: 3, 0
- Thiamine metabolism,: 3, 0
- Strigol biosynthesis,MetaCyc:5-deoxystrigol biosynthesis: 3, 3
- chlorophyll degradation: 3, 2
- 5'-Deoxyadenosine salvage: 3, 1
- starch degradation: 2, 3
- trehalose synthesis: 2, 13
- photorespiration, glycine synthesis: 2, 3
- pyrophosphate recycling: 2, 8
- THF recycling: 2, 3
- nitrate assimilation: 2, 2
- alanine synthesis: 2, 5
- glutamine synthesis: 2, 5
- glycine synthesis: 2, 6
- methionine synthesis, THF recycling: 2, 4
- maintenance: 2, 0
- Starch and sucrose metabolism,: 2, 2
- Lightreactions,: 2, 8
- Nucleotide metabolism,Pyrimidine metabolism,MetaCyc:UTP and CTP de novo biosynthesis,MetaCyc:pyrimidine ribonucleotides interconversion: 2, 5
- Pyruvate metabolism: 2, 2
- Arginine and proline metabolism,MetaCyc:L-Ndelta-acetylornithine biosynthesis,MetaCyc:L-citrulline biosynthesis,MetaCyc:L-ornithine biosynthesis II,MetaCyc:L-proline biosynthesis I (from L-glutamate): 2, 2
- Glyoxylate and dicarboxylate metabolism,2-Oxocarboxylic acid metabolism,MetaCyc:TCA cycle variation V (plant),MetaCyc:nitrogen remobilization from senescing leaves,MetaCyc:TCA cycle II (plants and fungi),MetaCyc:glyoxylate cycle: 2, 5
- Glycine, serine and threonine metabolism,2-Oxocarboxylic acid metabolism,Cysteine and methionine metabolism,Lysine biosynthesis,MetaCyc:L-lysine biosynthesis VI,MetaCyc:L-homoserine biosynthesis: 2, 5
- Nicotinate and nicotinamide metabolism,MetaCyc:NAD de novo biosynthesis I: 2, 1
- Glutathione metabolism,MetaCyc:glutathione biosynthesis,MetaCyc:gamma-glutamyl cycle (plant pathway): 2, 2
- Propanoate metabolism: 2, 2
- Calvin-Benson cycle,MetaCyc:sucrose biosynthesis I (from photosynthesis),MetaCyc:glycolysis I (from glucose 6-phosphate),MetaCyc:Calvin-Benson-Bassham cycle,MetaCyc:glycolysis IV,MetaCyc:gluconeogenesis I,MetaCyc:glycolysis II (from fructose 6-phosphate): 2, 6
- Alanine, aspartate and glutamate metabolism,Arginine and proline metabolism,MetaCyc:L-arginine biosynthesis II (acetyl cycle),MetaCyc:urea cycle,MetaCyc:L-arginine biosynthesis I (via L-ornithine): 2, 2
- Cysteine and methionine metabolism,MetaCyc:homocysteine and cysteine interconversion: 2, 1
- 2-Oxocarboxylic acid metabolism: 2, 4
- Glycine, serine and threonine metabolism,Cysteine and methionine metabolism,MetaCyc:L-serine biosynthesis I: 2, 5
- Shikimate Pathway,MetaCyc:3-dehydroquinate biosynthesis I: 2, 4
- Lysine biosynthesis,MetaCyc:L-lysine biosynthesis VI: 2, 2
- Selenocompound metabolism,MetaCyc:seleno-amino acid biosynthesis (plants): 2, 3
- Carotenoid metabolism,MetaCyc:beta-carotene biosynthesis: 2, 1
- Lysine biosynthesis: 2, 2
- Valine, leucine and isoleucine biosynthesis,2-Oxocarboxylic acid metabolism: 2, 1
- Valine, leucine and isoleucine biosynthesis,2-Oxocarboxylic acid metabolism,MetaCyc:L-isoleucine biosynthesis I (from threonine): 2, 2
- terpenoid backbone biosynthesis,MetaCyc:methylerythritol phosphate pathway II: 2, 1
- Carotenoid metabolism,MetaCyc:violaxanthin, antheraxanthin and zeaxanthin interconversion: 2, 1
- ABA precursors,MetaCyc:neoxanthin biosynthesis: 2, 2
- Thiamine metabolism: 2, 1
- Carotenoid metabolism,MetaCyc:zeaxanthin biosynthesis: 2, 2
- Lightreactions: 2, 26
- photorespiration,transport: 2, 0
- IMP synthesis: 2, 2
- Cysteine and methionine metabolism: 2, 1
- IMP synthesis,MetaCyc:5-aminoimidazole ribonucleotide biosynthesis I: 2, 2
- IMP synthesis,MetaCyc:inosine-5'-phosphate biosynthesis II: 2, 2
- Lightreactions,Water-water cycle: 2, 44
- NAD synthesis,MetaCyc:NAD de novo biosynthesis I: 2, 2
- Calvin-Benson cycle,MetaCyc:Calvin-Benson-Bassham cycle,MetaCyc:Rubisco shunt: 2, 6
- lysophosphatidic acid synthesis, chloroplast: 2, 4
- phosphatidic acid synthesis, chloroplast: 2, 1
- sulfolipid synthesis, eukaryotic pathway: 2, 3
- oxylipin metabolism,MetaCyc:jasmonic acid biosynthesis: 2, 5
- transport,THF biosynthesis: 2, 0
- THF biosynthesis,MetaCyc:tetrahydrofolate biosynthesis II,MetaCyc:4-aminobenzoate biosynthesis I: 2, 8
- THF biosynthesis: 2, 2
- Sulfur metabolism,: 2, 1
- Pyrimidine metabolism,Nucleotide metabolism,MetaCyc:pyrimidine ribonucleosides salvage I: 2, 2
- Pyrimidine metabolism,Nucleotide metabolism,: 2, 2
- glycerolipid metabolism: 2, 1
- Cysteine and methionine metabolism,Sulfur metabolism,: 2, 0
- Glycine, serine and threonine metabolism: 2, 2
- Pyrimidine metabolism,Nucleotide metabolism,MetaCyc:pyrimidine deoxyribonucleosides salvage: 2, 0
- Ubiquinone and other terpenoid-quinone biosynthesis,MetaCyc:vitamin E biosynthesis (tocotrienols): 2, 1
- Plastoquinone biosynthesis: 2, 2
- Porphyrin metabolism,MetaCyc:phytochromobilin biosynthesis: 2, 1
- Diterpenoid biosynthesis,MetaCyc:ent-kaurene biosynthesis I: 2, 2
- MetaCyc:L-methionine biosynthesis II,MetaCyc:D-serine degradation: 2, 0
- Galactose metabolism: 2, 0
- Purine metabolism,Nucleotide metabolism: 2, 0
- Pyrimidine metabolism,Nucleotide metabolism,MetaCyc:UTP and CTP dephosphorylation I: 2, 0
- Pentose phosphate pathway: 2, 0
- Nicotinate and nicotinamide metabolism,MetaCyc:NAD salvage pathway V (PNC V cycle),MetaCyc:NAD salvage (plants): 2, 0
- Pyrimidine metabolism,Nucleotide metabolism,MetaCyc:pyrimidine deoxyribonucleotides de novo biosynthesis II: 2, 0
- Pyrimidine metabolism,MetaCyc:pseudouridine degradation: 2, 0
- Starch and sucrose metabolism,MetaCyc:sucrose biosynthesis II,MetaCyc:sucrose biosynthesis I (from photosynthesis): 2, 0
- Nicotinate and nicotinamide metabolism,MetaCyc:NAD salvage pathway V (PNC V cycle),MetaCyc:NAD salvage (plants),MetaCyc:NAD de novo biosynthesis I: 2, 0
- Vitamin B6 metabolism: 2, 2
- exchange,Selenocompound metabolism: 2, 0
- transport,Selenocompound metabolism: 2, 0
- MetaCyc:thiazole component of thiamine diphosphate biosynthesis III,Thiamine metabolism: 2, 1
- starch degradation, sucrose degradation: 1, 1
- sucrose synthesis, sucrose degradation, gluconeogenesis: 1, 2
- sucrose synthesis, sucrose degradation: 1, 3
- sucrose synthesis, sucrose degradation, pyrophosphate recycling: 1, 2
- pyruvate decarboxylation, tricarboxylic acid cycle: 1, 2
- tricarboxylic acid cycle, oxidative phosphorylation: 1, 12
- actyl-coenzyme A synthesis: 1, 5
- TRX recycling: 1, 3
- carbon fixation: 1, 8
- arginine synthesis, IMP synthesis, AMP synthesis: 1, 1
- asparagine synthesis, lysine synthesis, methionine synthesis: 1, 3
- serine racemization: 1, 1
- CTP synthesis: 1, 5
- Glycolysis / Gluconeogenesis,Pyruvate metabolism,MetaCyc:L-valine biosynthesis: 1, 1
- Glyoxylate and dicarboxylate metabolism,Nitrogen metabolism,MetaCyc:glutamate-glutamine shuttle,MetaCyc:L-glutamate biosynthesis V,MetaCyc:Inorganic Nitrogen Assimilation,MetaCyc:nitrogen remobilization from senescing leaves,MetaCyc:ammonia assimilation cycle II: 1, 3
- Alanine, aspartate and glutamate metabolism,Nitrogen metabolism,MetaCyc:L-glutamate biosynthesis IV,MetaCyc:Inorganic Nitrogen Assimilation,MetaCyc:ammonia assimilation cycle I: 1, 1
- Water-water cycle,: 1, 1
- Alanine, aspartate and glutamate metabolism,Nitrogen metabolism,: 1, 1
- Glutathione metabolism,MetaCyc:glutathione-peroxide redox reactions: 1, 1
- Purine metabolism,Nucleotide metabolism,MetaCyc:adenosine ribonucleotides de novo biosynthesis: 1, 1
- Calvin-Benson cycle,Glycolysis / Gluconeogenesis,Pyruvate metabolism,MetaCyc:nitrogen remobilization from senescing leaves: 1, 1
- Calvin-Benson cycle,Pyruvate metabolism,MetaCyc:gluconeogenesis I: 1, 1
- Glycine, serine and threonine metabolism,MetaCyc:glycine degradation: 1, 1
- Glyoxylate and dicarboxylate metabolism,Glycolysis / Gluconeogenesis,MetaCyc:ethanol degradation II: 1, 2
- Alanine, aspartate and glutamate metabolism,Arginine and proline metabolism,MetaCyc:L-citrulline biosynthesis,MetaCyc:L-glutamine degradation I: 1, 4
- Alanine, aspartate and glutamate metabolism,Calvin-Benson cycle,Arginine and proline metabolism,2-Oxocarboxylic acid metabolism,MetaCyc:L-alanine biosynthesis II,MetaCyc:L-alanine degradation II (to D-lactate),MetaCyc:L-alanine degradation III: 1, 4
- Glutathione metabolism,2-Oxocarboxylic acid metabolism: 1, 1
- Water-water cycle,MetaCyc:superoxide radicals degradation,MetaCyc:reactive oxygen species degradation: 1, 2
- photorespiration,MetaCyc:malate-oxaloacetate shuttle II,MetaCyc:glyoxylate cycle,MetaCyc:TCA cycle variation V (plant),MetaCyc:gluconeogenesis I,MetaCyc:malate-oxaloacetate shuttle I,MetaCyc:TCA cycle II (plants and fungi): 1, 1
- Calvin-Benson cycle,Pyruvate metabolism,MetaCyc:malate-oxaloacetate shuttle II: 1, 1
- Alanine, aspartate and glutamate metabolism,Calvin-Benson cycle,Arginine and proline metabolism,2-Oxocarboxylic acid metabolism,MetaCyc:L-aspartate biosynthesis,MetaCyc:L-aspartate degradation I: 1, 2
- Glyoxylate and dicarboxylate metabolism,: 1, 1
- Nucleotide metabolism,Pyrimidine metabolism,MetaCyc:CMP phosphorylation,MetaCyc:pyrimidine ribonucleotides interconversion: 1, 4
- Glycine, serine and threonine metabolism,MetaCyc:L-serine biosynthesis I: 1, 1
- Cysteine and methionine metabolism,Sulfur metabolism,MetaCyc:L-cysteine biosynthesis I,MetaCyc:seleno-amino acid biosynthesis (plants): 1, 2
- Glycolysis / Gluconeogenesis,MetaCyc:glycolysis I (from glucose 6-phosphate),MetaCyc:glycolysis IV,MetaCyc:Rubisco shunt,MetaCyc:gluconeogenesis I,MetaCyc:glycolysis II (from fructose 6-phosphate): 1, 1
- 2-Oxocarboxylic acid metabolism,Phenylalanine, tyrosine and tryptophan biosynthesis,MetaCyc:L-phenylalanine degradation III: 1, 2
- Phenylalanine, tyrosine and tryptophan biosynthesis,MetaCyc:L-tyrosine biosynthesis II: 1, 2
- Glycolysis / Gluconeogenesis,Pentose phosphate pathway,Fructose and mannose metabolism,MetaCyc:glycolysis I (from glucose 6-phosphate),MetaCyc:glycolysis IV,MetaCyc:glycolysis II (from fructose 6-phosphate): 1, 2
- Calvin-Benson cycle,MetaCyc:sucrose biosynthesis I (from photosynthesis),MetaCyc:glycolysis I (from glucose 6-phosphate),MetaCyc:Calvin-Benson-Bassham cycle,MetaCyc:gluconeogenesis I,MetaCyc:glycolysis II (from fructose 6-phosphate): 1, 1
- glycerophospholipid metabolism,MetaCyc:glycerol-3-phosphate shuttle: 1, 2
- Cysteine and methionine metabolism,Sulfur metabolism,MetaCyc:L-cysteine biosynthesis I: 1, 2
- MetaCyc:beta-alanine biosynthesis II: 1, 2
- Glycolysis / Gluconeogenesis,Galactose metabolism: 1, 1
- Phenylalanine, tyrosine and tryptophan biosynthesis: 1, 7
- Valine, leucine and isoleucine biosynthesis,Glycine, serine and threonine metabolism,: 1, 1
- Calvin-Benson cycle,Glycolysis / Gluconeogenesis,Fructose and mannose metabolism,Inositol phosphate metabolism,MetaCyc:glycolysis I (from glucose 6-phosphate),MetaCyc:Calvin-Benson-Bassham cycle,MetaCyc:glycolysis IV,MetaCyc:gluconeogenesis I,MetaCyc:glycolysis II (from fructose 6-phosphate): 1, 1
- Calvin-Benson cycle,MetaCyc:sucrose biosynthesis I (from photosynthesis),MetaCyc:glycolysis I (from glucose 6-phosphate),MetaCyc:glycolysis IV,MetaCyc:gluconeogenesis I,MetaCyc:glycolysis II (from fructose 6-phosphate): 1, 2
- Calvin-Benson cycle,MetaCyc:Calvin-Benson-Bassham cycle,MetaCyc:Rubisco shunt,MetaCyc:pentose phosphate pathway (non-oxidative branch) I,Pentose phosphate pathway: 1, 2
- Alanine, aspartate and glutamate metabolism,Purine metabolism,MetaCyc:5-aminoimidazole ribonucleotide biosynthesis I: 1, 3
- Alanine, aspartate and glutamate metabolism,Purine metabolism,Nucleotide metabolism,MetaCyc:adenosine ribonucleotides de novo biosynthesis: 1, 2
- Valine, leucine and isoleucine biosynthesis,2-Oxocarboxylic acid metabolism,Valine, leucine and isoleucine degradation,Glucosinolate biosynthesis,MetaCyc:L-leucine degradation I,MetaCyc:L-leucine biosynthesis: 1, 2
- terpenoid backbone biosynthesis,MetaCyc:methylerythritol phosphate pathway I,MetaCyc:methylerythritol phosphate pathway II,MetaCyc:mevalonate pathway I (eukaryotes and bacteria): 1, 2
- Purine metabolism,Nucleotide metabolism,MetaCyc:adenosine deoxyribonucleotides de novo biosynthesis I,MetaCyc:purine deoxyribonucleosides salvage: 1, 4
- Lightreactions,MetaCyc:photosynthesis light reactions I (plastocyanin): 1, 2
- Valine, leucine and isoleucine biosynthesis,Pyruvate metabolism,2-Oxocarboxylic acid metabolism,MetaCyc:L-leucine biosynthesis: 1, 4
- Valine, leucine and isoleucine biosynthesis,Pantothenate and CoA biosynthesis,2-Oxocarboxylic acid metabolism,Valine, leucine and isoleucine degradation,Glucosinolate biosynthesis,MetaCyc:L-valine biosynthesis,MetaCyc:L-valine degradation I: 1, 2
- Phenylalanine, tyrosine and tryptophan biosynthesis,MetaCyc:L-phenylalanine biosynthesis III (cytosolic, plants): 1, 6
- Nitrogen metabolism,MetaCyc:L-citrulline degradation: 1, 2
- Alanine, aspartate and glutamate metabolism,Pyrimidine metabolism,MetaCyc:UMP biosynthesis I: 1, 1
- Arginine and proline metabolism,MetaCyc:L-citrulline biosynthesis,MetaCyc:L-citrulline degradation,MetaCyc:urea cycle,MetaCyc:L-arginine biosynthesis II (acetyl cycle),MetaCyc:ornithine-citrulline shuttle,MetaCyc:L-arginine biosynthesis I (via L-ornithine): 1, 1
- Glycine, serine and threonine metabolism,MetaCyc:L-threonine biosynthesis: 1, 2
- Glycolysis / Gluconeogenesis,Glycine, serine and threonine metabolism,MetaCyc:glycolysis I (from glucose 6-phosphate),MetaCyc:glycolysis IV,MetaCyc:Rubisco shunt,MetaCyc:gluconeogenesis I,MetaCyc:glycolysis II (from fructose 6-phosphate): 1, 2
- Oxidative phosphate pentose cycle,MetaCyc:Calvin-Benson-Bassham cycle,MetaCyc:Rubisco shunt,MetaCyc:pentose phosphate pathway (non-oxidative branch) I,Pentose phosphate pathway: 1, 1
- fatty acid synthesis,Fatty acid metabolism: 1, 1
- Glycine, serine and threonine metabolism,Cysteine and methionine metabolism,Lysine biosynthesis,: 1, 2
- Glycine, serine and threonine metabolism,Cysteine and methionine metabolism,Lysine biosynthesis: 1, 2
- Glyoxylate and dicarboxylate metabolism,2-Oxocarboxylic acid metabolism: 1, 3
- Valine, leucine and isoleucine biosynthesis,2-Oxocarboxylic acid metabolism,Valine, leucine and isoleucine degradation,Glucosinolate biosynthesis,MetaCyc:L-isoleucine degradation I,MetaCyc:L-isoleucine biosynthesis I (from threonine): 1, 2
- Arginine and proline metabolism,2-Oxocarboxylic acid metabolism,MetaCyc:L-arginine biosynthesis II (acetyl cycle): 1, 1
- Glycine, serine and threonine metabolism,Phenylalanine, tyrosine and tryptophan biosynthesis,: 1, 3
- Oxidative phosphate pentose cycle: 1, 4
- Oxidative phosphate pentose cycle,: 1, 1
- Oxidative phosphate pentose cycle,MetaCyc:sucrose biosynthesis I (from photosynthesis),MetaCyc:glycolysis I (from glucose 6-phosphate),MetaCyc:sucrose biosynthesis II,MetaCyc:GDP-mannose biosynthesis,MetaCyc:UDP-N-acetyl-D-glucosamine biosynthesis II,MetaCyc:gluconeogenesis I,MetaCyc:starch biosynthesis,MetaCyc:sucrose degradation II (sucrose synthase),MetaCyc:sucrose degradation III (sucrose invertase),Starch and sucrose metabolism: 1, 1
- MetaCyc:L-valine biosynthesis: 1, 1
- Shikimate Pathway,MetaCyc:chorismate biosynthesis from 3-dehydroquinate,MetaCyc:gallate biosynthesis: 1, 1
- Arginine and proline metabolism,MetaCyc:L-citrulline biosynthesis,MetaCyc:L-arginine degradation VI (arginase 2 pathway),MetaCyc:L-proline biosynthesis I (from L-glutamate),MetaCyc:L-proline degradation I,MetaCyc:L-Ndelta-acetylornithine biosynthesis,MetaCyc:L-proline biosynthesis III (from L-ornithine): 1, 0
- Cysteine and methionine metabolism,MetaCyc:L-methionine biosynthesis II,MetaCyc:S-adenosyl-L-methionine salvage II: 1, 3
- Pantothenate and CoA biosynthesis,MetaCyc:L-valine biosynthesis: 1, 1
- Valine, leucine and isoleucine biosynthesis,Pantothenate and CoA biosynthesis,2-Oxocarboxylic acid metabolism,MetaCyc:L-valine biosynthesis: 1, 1
- Valine, leucine and isoleucine biosynthesis,2-Oxocarboxylic acid metabolism,: 1, 1
- terpenoid backbone biosynthesis,MetaCyc:methylerythritol phosphate pathway I,MetaCyc:methylerythritol phosphate pathway II: 1, 1
- ABA precursors,MetaCyc:abscisic acid biosynthesis: 1, 2
- MetaCyc:urea cycle: 1, 2
- Oxidative phosphate pentose cycle,MetaCyc:Rubisco shunt,MetaCyc:pentose phosphate pathway (non-oxidative branch) I,Pentose phosphate pathway: 1, 1